Citric Acid Cycle in Synechocystis sp. PCC 6803
Subsystem of Synechocystis sp. PCC 6803 (krotlkpt/syn6803), a genome-scale metabolic model of Synechocystis sp. PCC 6803. It holds 8 reactions and 8 genes.
The model file names no subsystems; reactions are grouped by the subsystem or pathway that their identifiers have in BiGG, VMH, KEGG or MetaCyc, so a group may be only a fragment of its pathway.

- (S)-Malate_cyt ⇌ H2O_cyt + Fumarate_cyt in the cytosol. PT0016 (EC 4.2.1.2), encoded by slr0018.
- Isocitrate_cyt ⇌ H2O_cyt + cis-Aconitate_cyt in the cytosol. PT0013 (EC 4.2.1.3), encoded by slr0665.
- Citrate_cyt ⇌ H2O_cyt + cis-Aconitate_cyt in the cytosol. PT0012 (EC 4.2.1.3), encoded by slr0665.
- Acetyl-CoA_cyt + H2O_cyt + Oxaloacetate_cyt → Citrate_cyt + CoA_cyt in the cytosol. PT0019 (EC 2.3.3.1), encoded by sll0401.
- ATP_cyt + CoA_cyt + Succinate_cyt ⇌ Succinyl-CoA_cyt + ADP_cyt + Orthophosphate_cyt in the cytosol. PT0015 (EC 6.2.1.5), encoded by sll1023 and sll1557.
- NADP+_cyt + Isocitrate_cyt → 2-Oxoglutarate_cyt + NADPH_cyt + H+_cyt + CO2_cyt in the cytosol. PT0014 (EC 1.1.1.42), encoded by slr1289.
- 2-Oxoglutarate_cyt → CO2_cyt + Succinate semialdehyde_cyt in the cytosol. PT0030 (EC 4.1.1.71), encoded by sll1981.
- NAD+_cyt + (S)-Malate_cyt ⇌ Oxaloacetate_cyt + H+_cyt + NADH_cyt in the cytosol. PT0008 (EC 1.1.1.37), encoded by sll0891.